One subsystem of bacIII-FNE-F8_SEED_model (celawson87/reverseEcology), a genome-scale metabolic model of an organism or community that the file does not name: 19 reactions and 20 genes.
The model file names no subsystems; reactions are grouped by the subsystem or pathway that their identifiers have in BiGG, VMH, KEGG or MetaCyc, so a group may be only a fragment of its pathway.

1. (S)-3-Hydroxyisobutyryl-CoA hydro-lyase, EC 4.2.1.17
   Methacrylyl-CoA + H2O <-> (S)-3-Hydroxyisobutyryl-CoA  (cytosol_0)
   Genes: bacIII-FNE-F8_CDS_7630 or bacIII-FNE-F8_CDS_8275 or bacIII-FNE-F8_CDS_9628

2. (2S,3S)-3-hydroxy-2-methylbutanoyl-CoA:NAD+ oxidoreductase, EC 1.1.1.35
   2-methyl-3-hydroxy-butyryl-CoA + NAD <-> H+ + 2-Methylacetoacetyl-CoA + NADH  (cytosol_0)
   Genes: (bacIII-FNE-F8_CDS_5564 or bacIII-FNE-F8_CDS_5724) and bacIII-FNE-F8_CDS_5724

3. Propanoyl-CoA:acetyl-CoA C-acyltransferase, EC 2.3.1.16
   Propionyl-CoA + Acetyl-CoA <-> 2-Methylacetoacetyl-CoA + CoA  (cytosol_0)
   Genes: bacIII-FNE-F8_CDS_5725 or bacIII-FNE-F8_CDS_6443 or bacIII-FNE-F8_CDS_6458

4. L-Leucine:2-oxoglutarate aminotransferase, EC 2.6.1.6
   2-Oxoglutarate + L-Leucine <-> 4MOP + L-Glutamate  (cytosol_0)
   Genes: bacIII-FNE-F8_CDS_8274 or bacIII-FNE-F8_CDS_9021 or bacIII-FNE-F8_CDS_9558

5. L-Isoleucine:2-oxoglutarate aminotransferase, EC 2.6.1.42
   2-Oxoglutarate + L-Isoleucine <-> 3MOP + L-Glutamate  (cytosol_0)
   Genes: bacIII-FNE-F8_CDS_8274 or bacIII-FNE-F8_CDS_9021 or bacIII-FNE-F8_CDS_9558

6. L-Valine:2-oxoglutarate aminotransferase, EC 2.6.1.6
   2-Oxoglutarate + L-Valine <-> 3-Methyl-2-oxobutanoate + L-Glutamate  (cytosol_0)
   Genes: bacIII-FNE-F8_CDS_8274 or bacIII-FNE-F8_CDS_9021 or bacIII-FNE-F8_CDS_9558

7. rxn07430, EC 1.2.4.4
   H+ + 3-Methyl-2-oxobutanoate + TPP -> 2-Methyl-1-hydroxypropyl-TPP + CO2  (cytosol_0)
   Genes: (bacIII-FNE-F8_CDS_7895 or bacIII-FNE-F8_CDS_9166 or bacIII-FNE-F8_CDS_6029) and (bacIII-FNE-F8_CDS_7895 or bacIII-FNE-F8_CDS_9166 or bacIII-FNE-F8_CDS_6029)

8. rxn07431, EC 1.2.4.4
   2-Methyl-1-hydroxypropyl-TPP + Lipoamide <-> S-(2-Methylpropionyl)-dihydrolipoamide + TPP  (cytosol_0)
   Genes: (bacIII-FNE-F8_CDS_7895 or bacIII-FNE-F8_CDS_9166 or bacIII-FNE-F8_CDS_6029) and (bacIII-FNE-F8_CDS_7895 or bacIII-FNE-F8_CDS_9166 or bacIII-FNE-F8_CDS_6029)

9. rxn07435, EC 1.2.4.4
   Lipoamide + 2-Methyl-1-hydroxybutyl-TPP <-> S-(2-Methylbutanoyl)-dihydrolipoamide-E + TPP  (cytosol_0)
   Genes: (bacIII-FNE-F8_CDS_7895 or bacIII-FNE-F8_CDS_9166 or bacIII-FNE-F8_CDS_6029) and (bacIII-FNE-F8_CDS_7895 or bacIII-FNE-F8_CDS_9166 or bacIII-FNE-F8_CDS_6029)

10. rxn07434, EC 1.2.4.4
   3MOP + H+ + TPP -> CO2 + 2-Methyl-1-hydroxybutyl-TPP  (cytosol_0)
   Genes: (bacIII-FNE-F8_CDS_7895 or bacIII-FNE-F8_CDS_9166 or bacIII-FNE-F8_CDS_6029) and (bacIII-FNE-F8_CDS_7895 or bacIII-FNE-F8_CDS_9166 or bacIII-FNE-F8_CDS_6029)

11. rxn07432, EC 1.2.4.4
   H+ + 4MOP + TPP -> 3-Methyl-1-hydroxybutyl-TPP + CO2  (cytosol_0)
   Genes: (bacIII-FNE-F8_CDS_7895 or bacIII-FNE-F8_CDS_9166 or bacIII-FNE-F8_CDS_6029) and (bacIII-FNE-F8_CDS_7895 or bacIII-FNE-F8_CDS_9166 or bacIII-FNE-F8_CDS_6029)

12. rxn07433, EC 1.2.4.4
   3-Methyl-1-hydroxybutyl-TPP + Lipoamide <-> S-(3-Methylbutanoyl)-dihydrolipoamide-E + TPP  (cytosol_0)
   Genes: (bacIII-FNE-F8_CDS_7895 or bacIII-FNE-F8_CDS_9166 or bacIII-FNE-F8_CDS_6029) and (bacIII-FNE-F8_CDS_7895 or bacIII-FNE-F8_CDS_9166 or bacIII-FNE-F8_CDS_6029)

13. 3-methylbutanoyl-CoA:enzyme N6-(dihydrolipoyl)lysine, EC 2.3.1.168
   Isovaleryl-CoA + Dihydrolipoamide <-> S-(3-Methylbutanoyl)-dihydrolipoamide-E + CoA  (cytosol_0)
   Genes: bacIII-FNE-F8_CDS_6972

14. (S)-2-methylbutanoyl-CoA:enzyme N6-(dihydrolipoyl)lysine, EC 2.3.1.168
   Dihydrolipoamide + 2-Methylbutyryl-CoA <-> CoA + S-(2-Methylbutanoyl)-dihydrolipoamide-E  (cytosol_0)
   Genes: bacIII-FNE-F8_CDS_6972

15. 2-methylpropanoyl-CoA:enzyme N6-(dihydrolipoyl)lysine, EC 2.3.1.168
   Dihydrolipoamide + Isobutyryl-CoA <-> CoA + S-(2-Methylpropionyl)-dihydrolipoamide  (cytosol_0)
   Genes: bacIII-FNE-F8_CDS_6972

16. 2 Methyl 3 oxopropanoyl CoA CoA carbonylmutase, EC 5.4.99.2
   L-methylmalonyl-CoA <-> Succinyl-CoA  (cytosol_0)
   Genes: bacIII-FNE-F8_CDS_7010 or bacIII-FNE-F8_CDS_8431

17. 3-Methylcrotonoyl-CoA:carbon-dioxide ligase (ADP-forming), EC 6.4.1.4
   ATP + Dimethylacryloyl-CoA + H2CO3 <-> H+ + 3-Methylglutaconyl-CoA + Phosphate + ADP  (cytosol_0)
   Genes: bacIII-FNE-F8_CDS_5712 or (bacIII-FNE-F8_CDS_7499 and unknown gene)

18. (2S,3S)-3-Hydroxy-2-methylbutanoyl-CoA hydro-liase, EC 4.2.1.17
   2-methyl-3-hydroxy-butyryl-CoA <-> H2O + Tiglyl-CoA  (cytosol_0)
   Genes: (bacIII-FNE-F8_CDS_7630 or bacIII-FNE-F8_CDS_8275 or bacIII-FNE-F8_CDS_9628) or bacIII-FNE-F8_CDS_5724

19. 2 Methyl 3 oxopropanoyl CoA 2 epimerase, EC 5.1.99.1
   L-methylmalonyl-CoA <-> D-methylmalonyl-CoA  (cytosol_0)
   Genes: bacIII-FNE-F8_CDS_6355

Genes: bacIII-FNE-F8_CDS_7630, bacIII-FNE-F8_CDS_8275, bacIII-FNE-F8_CDS_9628, bacIII-FNE-F8_CDS_5564, bacIII-FNE-F8_CDS_5724, bacIII-FNE-F8_CDS_8274, bacIII-FNE-F8_CDS_9021, bacIII-FNE-F8_CDS_9558, bacIII-FNE-F8_CDS_7895, bacIII-FNE-F8_CDS_9166, bacIII-FNE-F8_CDS_6029, bacIII-FNE-F8_CDS_6972, bacIII-FNE-F8_CDS_5725, bacIII-FNE-F8_CDS_6443, bacIII-FNE-F8_CDS_6458, bacIII-FNE-F8_CDS_7010, bacIII-FNE-F8_CDS_8431, bacIII-FNE-F8_CDS_5712, bacIII-FNE-F8_CDS_7499, bacIII-FNE-F8_CDS_6355

Subsystem: Valine, leucine and isoleucine degradation